Thiamine metabolism in Campylobacter jejuni subsp jejuni NW
Subsystem of AGORA2 Campylobacter jejuni subsp jejuni NW, a genome-scale metabolic model of Campylobacter jejuni subsp jejuni NW, version 2.01. It holds 10 reactions and 13 genes.

reaction | equation | compartment | EC | gene rule | PMID
AHMMPS: 4-amino-5-hydroxymethyl-2-methylpyrimidine synthetase | 5-amino-1-(5-phospho-D-ribosyl)imidazole + H2O => 4-Amino-5-hydroxymethyl-2-methylpyrimidine + glycolaldehyde + 0.5 O2 + phosphate | cytosol | - | KW1_RS03650 | -
HMPK1: hydroxymethylpyrimidine kinase (ATP) | 4-Amino-5-hydroxymethyl-2-methylpyrimidine + ATP => 4-Amino-2-methyl-5-phosphomethylpyrimidine + ADP + H+ | cytosol | 2.7.1.49 | KW1_RS07670 | -
PMPK: phosphomethylpyrimidine kinase | 4-Amino-2-methyl-5-phosphomethylpyrimidine + ATP => 2-Methyl-4-amino-5-hydroxymethylpyrimidine diphosphate + ADP | cytosol | 2.7.4.7 | 1093788.3.151_18.peg | -
TMPPP: thiamine-phosphate diphosphorylase | 2-Methyl-4-amino-5-hydroxymethylpyrimidine diphosphate + 4-Methyl-5-(2-phosphoethyl)-thiazole + H+ => Diphosphate + Thiamin monophosphate | cytosol | 2.5.1.3 | KW1_RS07675 | -
TMPK: thiamine-phosphate kinase | ATP + Thiamin monophosphate => ADP + Thiamine diphosphate | cytosol | 2.7.4.16 | WP_002867254.1 or KW1_RS07055 | -
TMPPP_1: Thiamine-phosphate diphosphorylase | 2-Methyl-4-amino-5-hydroxymethylpyrimidine diphosphate + 4-Methyl-5-[2-(phosphonooxy)ethyl]-1,3-thiazole-2-carboxylate + 2 H+ <=> CO2 + Diphosphate + Thiamin monophosphate | cytosol | - | 1093788.3.150_5.peg | -
AMPMS2: 4-amino-2-methyl-5-phosphomethylpyrimidine synthetase | 5-amino-1-(5-phospho-D-ribosyl)imidazole + H2O + NAD+ => 4-Amino-2-methyl-5-phosphomethylpyrimidine + 2 Formate + 3 H+ + NADH | cytosol | - | - | -
AMPMS3: 4-amino-2-methyl-5-phosphomethylpyrimidine synthetase | 5-amino-1-(5-phospho-D-ribosyl)imidazole + S-Adenosyl-L-methionine => 4-Amino-2-methyl-5-phosphomethylpyrimidine + carbon monoxide + 5-Deoxyadenosine + Formate + 2 H+ + L-methionine | cytosol | - | 1093788.3.969_16.peg | -
DXYTST: Thiazole synthase | 1-deoxy-D-xylulose 5-phosphate + Iminoglycine + Thiocarboxy-[ThiS protein] <=> 2-[(2R,5Z)-2-Carboxy-4-methylthiazol-5(2H)-ylidene]ethyl phosphate + 2 H2O + H+ + [ThiS protein] | cytosol | - | 1093788.3.117.peg | -
THZPSN: thiazole phosphate synthesis | ATP + L-cysteine + 1-deoxy-D-xylulose 5-phosphate + L-tyrosine => 4-Hydroxy-benzyl alcohol + 4-Methyl-5-(2-phosphoethyl)-thiazole + L-alanine + AMP + CO2 + H2O + H+ + Diphosphate | cytosol | - | KW1_RS07835 and unknown gene and KW1_RS08070 and KW1_RS07830 and unknown gene and KW1_RS07840 | -

Genes: KW1_RS03650, 1093788.3.969_16.peg, 1093788.3.117.peg, KW1_RS07670, 1093788.3.151_18.peg, KW1_RS07835, KW1_RS08070, KW1_RS07830, KW1_RS07840, WP_002867254.1, KW1_RS07055, KW1_RS07675, 1093788.3.150_5.peg